INOSITOL PHOSPHATE METABOLISM in an organism or community that the file does not name
Subsystem of AUG15_reduced_model_CF_ZeLa_P6_Bio146 (LewisLabUCSD/iCHO3K), a genome-scale metabolic model of an organism or community that the file does not name. It holds 52 reactions and 105 genes.

reaction | equation | compartment | EC | gene rule | PMID
Phosphatidylinositol-3, 4, 5-Trisphosphate 3-Phosphatase | h2o + 1-phosphatidyl-1d-myo-inositol 5-phosphate(3-) => phosphate + 1-phosphatidyl-1d-myo-inositol(1-) | Golgi apparatus | - | LOC100753123 or Pten | -
Phosphatidylinositol N-Acetylglucosaminyltransferase | udp-n-acetyl-d-glucosamine + 1-phosphatidyl-1d-myo-inositol(1-) => H+ + udp c9h11n2o12p2 + 6-(n-acetyl-alpha-d-glucosaminyl)-1-phosphatidyl-1d-myo-inositol(1-) | endoplasmic reticulum | - | Pigq or Pigh or Pigc or Pyurf or Piga or LOC100769454 or Pigy | -
N-Acetylglucosaminylphosphatidylinositol Deacetylase | h2o + 6-(n-acetyl-alpha-d-glucosaminyl)-1-phosphatidyl-1d-myo-inositol(1-) => acetate + 6-(alpha-d-glucosaminyl)-1-phosphatidyl-1d-myo-inositol | endoplasmic reticulum | - | Pigl | -
HMR_7187 | palmitoyl-coa (n-c16:0coa) + 6-(alpha-d-glucosaminyl)-1-phosphatidyl-1d-myo-inositol => CoA + glucosaminyl-acylphosphatidylinositol | endoplasmic reticulum | - | Pigw | -
Myo-Inositol-1-Phosphate Synthase | d-glucose 6-phosphate => 1d-myo-inositol 1-phosphate(2-) | cytosol | 5.5.1.4 | Isyna1 | -
myo-inositol 1-phosphatase | h2o + 1d-myo-inositol 1-phosphate(2-) => phosphate + myo-inositol | cytosol | 3.1.3.25 | Impa1 or Impa2 or Mtmr1 or Mtmr2 | -
1D-Myo-Inositol-3-Phosphate Lyase (Isomerizing) | d-glucose 6-phosphate => 1d-myo-inositol 3-phosphate(2-) | cytosol | 5.5.1.4 | Isyna1 | -
myo-inositol 3-phosphatase | h2o + 1d-myo-inositol 3-phosphate(2-) => phosphate + myo-inositol | cytosol | 3.1.3.25 | Impa1 or Impa2 | -
phosphatidylinositol-3-phosphate 3-phosphatase, nuclear | h2o + 1-phosphatidyl-1d-myo-inositol 3-phosphate(3-) => phosphate + 1-phosphatidyl-1d-myo-inositol(1-) | nucleus | - | Pten | -
phosphatidylinositol 5-kinase, nuclear | atp c10h12n5o13p3 + 1-phosphatidyl-1d-myo-inositol(1-) => H+ + adp c10h12n5o10p2 + 1-phosphatidyl-1d-myo-inositol 5-phosphate(3-) | nucleus | - | Pip5k1a or Pip5k1c or LOC100750926 | -
HMR 6545 | h2o + 1-phosphatidyl-1d-myo-inositol 3,5-bisphosphate(5-) => phosphate + 1-phosphatidyl-1d-myo-inositol 3-phosphate(3-) | cytosol | - | Mtmr7 or Phpt1 or Mtmr1 or Mtmr2 or Tns2 or Nt5dc3 or Fig4 or Plppr5 or Nt5c or Sgpp1 or Ctdspl2 or Ptprq or Mtmr6 or Dusp11 or Ptpdc1 or Plpp7 or Sgpp2 or Mtmr14 or Inppl1 or Pmpca or Inpp5f or Nt5m or Plpp6 or Sacm1l or LOC100758361 | -
phosphatidylinositol 3-phosphate 4-kinase | atp c10h12n5o13p3 + 1-phosphatidyl-1d-myo-inositol 3-phosphate(3-) => H+ + adp c10h12n5o10p2 + 1-phosphatidyl-1d-myo-inositol 3,4-bisphosphate(5-) | cytosol | - | LOC100750926 or Pip5k1a or Pip5k1c or Pip4k2b or Pip4k2a | -
Phosphatidylinositol-3, 4, 5-Trisphosphate 3-Phosphatase | h2o + 1-phosphatidyl-1d-myo-inositol 3,4-bisphosphate(5-) => phosphate + 1-phosphatidyl-1d-myo-inositol 4-phosphate(3-) | cytosol | 3.1.3.64, 3.1.3.67 | Pten or LOC100753123 | -
phosphatidylinositol 4-phosphate 3-kinase | atp c10h12n5o13p3 + 1-phosphatidyl-1d-myo-inositol 4-phosphate(3-) => H+ + adp c10h12n5o10p2 + 1-phosphatidyl-1d-myo-inositol 3,4-bisphosphate(5-) | cytosol | - | ((Pik3ca or Pik3cb or Pik3cd) and (Pik3r1 or Pik3r2 or LOC100774067)) or (Pik3cg and (Pik3r5 or Pik3r6)) or Pik3c2g or Pik3c2a or Pik3c2b | -
phosphatidylinositol 3,4-bisphosphate 5-kinase | atp c10h12n5o13p3 + 1-phosphatidyl-1d-myo-inositol 3,4-bisphosphate(5-) => H+ + adp c10h12n5o10p2 + 1-phosphatidyl-1d-myo-inositol 3,4,5-trisphosphate(7-) | cytosol | - | LOC100750926 or Pip5k1a or Pip5k1c | -
Phosphatidylinositol-3, 4, 5-Trisphosphate 3-Phosphatase | h2o + 1-phosphatidyl-1d-myo-inositol 3,4,5-trisphosphate(7-) => phosphate + 1-phosphatidyl-1d-myo-inositol 3,5-bisphosphate(5-) | cytosol | - | LOC100753123 or Pten | -
1-Phosphatidylinositol-4-Phosphate 5-Kinase | atp c10h12n5o13p3 + 1-phosphatidyl-1d-myo-inositol 3,5-bisphosphate(5-) => H+ + adp c10h12n5o10p2 + 1-phosphatidyl-1d-myo-inositol 3,4,5-trisphosphate(7-) | cytosol | - | LOC100750926 or Pip5k1a or Pip5kl1 or Pip5k1c | -
phosphatidylinositol-3,4,5-trisphosphate 3-phosphatase | h2o + 1-phosphatidyl-1d-myo-inositol 3,4,5-trisphosphate(7-) => phosphate + phosphatidylinositol 4,5-bisphosphate | cytosol | - | Pten or LOC100753123 | -
phosphatidylinositol 4,5-bisphosphate 3-kinase | atp c10h12n5o13p3 + phosphatidylinositol 4,5-bisphosphate => H+ + adp c10h12n5o10p2 + 1-phosphatidyl-1d-myo-inositol 3,4,5-trisphosphate(7-) | cytosol | - | (Pik3ca or Pik3cb or Pik3cd) and (Pik3r1 or Pik3r2 or LOC100774067) | -
phosphatidylinositol-3,4,5-trisphosphate 5-phosphatase | h2o + 1-phosphatidyl-1d-myo-inositol 3,4,5-trisphosphate(7-) => phosphate + 1-phosphatidyl-1d-myo-inositol 3,4-bisphosphate(5-) | cytosol | - | Inpp5b or Inpp5j or Inpp5d or Inppl1 or Synj2 or Inpp5e or Synj1 or Inpp5j or Synj1 or Inpp5a | -
phosphatidylinositol-4,5-bisphosphate 4-phosphatase | h2o + phosphatidylinositol 4,5-bisphosphate => phosphate + 1-phosphatidyl-1d-myo-inositol 5-phosphate(3-) | cytosol | - | Pip4p1 or Pip4p2 | -
Phosphatidylinositol-3, 4, 5-Trisphosphate 3-Phosphatase | h2o + 1-phosphatidyl-1d-myo-inositol 5-phosphate(3-) => phosphate + 1-phosphatidyl-1d-myo-inositol(1-) | cytosol | - | LOC100753123 or Pten | -
phosphatidylinositol 3-kinase | atp c10h12n5o13p3 + 1-phosphatidyl-1d-myo-inositol(1-) => H+ + adp c10h12n5o10p2 + 1-phosphatidyl-1d-myo-inositol 3-phosphate(3-) | cytosol | - | ((Pik3ca or Pik3cb or Pik3cd) and (Pik3r1 or Pik3r2 or LOC100774067)) or (Pik3cg and (Pik3r5 or Pik3r6)) or (Pik3c3 and Pik3r4) or Pik3c2g or Pik3c2a or Pik3c2b | -
phosphatidylinositol 3-phosphate 5-kinase | atp c10h12n5o13p3 + 1-phosphatidyl-1d-myo-inositol 3-phosphate(3-) => H+ + adp c10h12n5o10p2 + 1-phosphatidyl-1d-myo-inositol 3,5-bisphosphate(5-) | cytosol | - | LOC100750926 or Pip5k1c or Pip5k1a or Pikfyve | -
phosphatidylinositol 5-kinase | atp c10h12n5o13p3 + 1-phosphatidyl-1d-myo-inositol(1-) => H+ + adp c10h12n5o10p2 + 1-phosphatidyl-1d-myo-inositol 5-phosphate(3-) | cytosol | - | Pip5k1a or Pip5k1c or LOC100750926 | -
phosphatidylinositol-5-phosphate 3-kinase | atp c10h12n5o13p3 + 1-phosphatidyl-1d-myo-inositol 5-phosphate(3-) => H+ + adp c10h12n5o10p2 + 1-phosphatidyl-1d-myo-inositol 3,5-bisphosphate(5-) | cytosol | - | (Pik3r1 and Pik3cb) or (Pik3r5 and Pik3cg) or (Pik3r1 and Pik3ca) or Pik3c2b or Pik3c2a or (Pik3cd and Pik3r2) or (Pik3r2 and Pik3cb) or Pik3c2g or (Pik3ca and LOC100774067) or Pik3cg or (Pik3cb and LOC100774067) or (Pik3cd and Pik3r1) or (Pik3r2 and Pik3ca) or Pik3c3 or (Pik3cd and LOC100774067) | -
phosphatidylinositol-5-phosphate 4-kinase | atp c10h12n5o13p3 + 1-phosphatidyl-1d-myo-inositol 5-phosphate(3-) => H+ + adp c10h12n5o10p2 + phosphatidylinositol 4,5-bisphosphate | cytosol | - | Pip4k2c or Pip4k2a or Pip4k2b | -
phosphatidylinositol-4,5-bisphosphate 5-phosphatase | h2o + phosphatidylinositol 4,5-bisphosphate => phosphate + 1-phosphatidyl-1d-myo-inositol 4-phosphate(3-) | cytosol | - | Inpp5b or Synj1 or Inpp5e or Inpp5j or Inpp5k or Synj2 or Ocrl | -
phosphatidylinositol 4-phosphate phospholipase C | h2o + 1-phosphatidyl-1d-myo-inositol 4-phosphate(3-) => H+ + Diacylglycerol + 1d-myo-inositol 1,4-bisphosphate | cytosol | - | Plcz1 or Plcd3 or Plcxd2 or Plcd1 or Plce1 or Plcg2 or Plcb4 or Plcb1 or Plcb3 or Plcg1 or Plcl1 or Plcb2 or Plch2 or Plch1 or Plcd4 | -
inositol-1,4-bisphosphate 1-phosphatase | h2o + 1d-myo-inositol 1,4-bisphosphate => phosphate + 1d-myo-inositol 4-phosphate(2-) | cytosol | 3.1.3.57 | LOC100755639 or Inpp1 | -
myo-inositol 4-phosphatase | h2o + 1d-myo-inositol 4-phosphate(2-) => phosphate + myo-inositol | cytosol | 3.1.3.25 | Impa1 or Impa2 | -
phosphatidylinositol 4,5-bisphosphate phospholipase C | h2o + phosphatidylinositol 4,5-bisphosphate => H+ + Diacylglycerol + 1d myo inositol 1 4 5 trisphosphate c6h9o15p3 | cytosol | - | Plcz1 or Plcd3 or Plcxd2 or Plch1 or Plce1 or Plcg2 or Plcb4 or Plcb1 or Plcb3 or Plcg1 or Plcl1 or Plcd4 or Plcb2 or Plch2 or Plcd1 | -
inositol-1,4,5-trisphosphate 3-kinase | atp c10h12n5o13p3 + 1d myo inositol 1 4 5 trisphosphate c6h9o15p3 => H+ + adp c10h12n5o10p2 + 1d myo inositol 1 3 4 5 tetrakisphosphate c6h8o18p4 | cytosol | - | Itpka or Itpkc or Itpkb | -
D-Myo-Inositol 1, 3, 4, 5-Tetrakisphosphate 3-Phosphohydrolase | h2o + 1d myo inositol 1 3 4 5 tetrakisphosphate c6h8o18p4 => phosphate + 1d myo inositol 1 4 5 trisphosphate c6h9o15p3 | cytosol | - | Minpp1 | -
inositol-1,4,5-trisphosphate 5-phosphatase | h2o + 1d myo inositol 1 4 5 trisphosphate c6h9o15p3 => phosphate + 1d-myo-inositol 1,4-bisphosphate | cytosol | - | Inpp5d or Synj1 or Inppl1 or Inpp5j or Synj1 or Inpp5j or Inpp5b or Inpp5e or Inpp5a | -
inositol-1,3,4,5-trisphosphate 5-phosphatase | h2o + 1d myo inositol 1 3 4 5 tetrakisphosphate c6h8o18p4 => phosphate + 1d-myo-inositol 1,3,4-trisphosphate | cytosol | - | Inpp5d or Synj1 or Inppl1 or Inpp5j or Synj1 or Inpp5j or Inpp5b or Inpp5e or Inpp5a | -
ATP:1D-Myo-Inositol-1, 3, 4-Trisphosphate 5-Phosphotransferase | atp c10h12n5o13p3 + 1d-myo-inositol 1,3,4-trisphosphate => H+ + adp c10h12n5o10p2 + 1d myo inositol 1 3 4 5 tetrakisphosphate c6h8o18p4 | cytosol | - | Itpk1 | -
inositol-1,3,4-trisphosphate 1-phosphatase | h2o + 1d-myo-inositol 1,3,4-trisphosphate => phosphate + 1d-myo-inositol 3,4-bisphosphate | cytosol | 3.1.3.57 | LOC100755639 or Inpp1 | -
inositol-3,4-bisphosphate 4-phosphatase | h2o + 1d-myo-inositol 3,4-bisphosphate => phosphate + 1d-myo-inositol 3-phosphate(2-) | cytosol | 3.1.3.66 | Inpp4a or Inpp4b | -
phosphatidylinositol phospholipase C | h2o + 1-phosphatidyl-1d-myo-inositol(1-) => H+ + Diacylglycerol + 1d-myo-inositol 1-phosphate(2-) | cytosol | - | Plcb1 or Plcg2 or Plch1 or Plcd3 or Plcz1 or Plcd4 or Plch2 or Plcg1 or Plce1 or Plcxd2 or Plcb4 or Plcb3 or Plcl1 or Plcb2 or Plcd1 | -
ATP:1D-Myo-Inositol-Hexakisphosphate 5-Phosphotransferase | atp c10h12n5o13p3 + Phytic acid => H+ + adp c10h12n5o10p2 + 5 diphosphoinositol pentakisphosphate c6h6o27p7 | cytosol | - | Ip6k2 or Ppip5k2 or Ip6k3 or Ppip5k1 or Ip6k1 | -
ATP:1D-Myo-Inositol-5-Diphosphate-Pentakisphosphate Phosphotransferase | atp c10h12n5o13p3 + h2o + 5 diphosphoinositol pentakisphosphate c6h6o27p7 => diphosphate + adp c10h12n5o10p2 + Phytic acid | cytosol | - | Ppip5k2 or Ppip5k1 | -
inositol-1,2,3,4,5,6-hexaphosphate 2-phosphatase | h2o + Phytic acid => H+ + phosphate + myo-inositol 1,3,4,5,6-pentakisphosphate(10-) | cytosol | - | Ip6k3 or Ip6k1 or LOC100758392 or Nudt4 or LOC103158569 | -
inositol-1,3,4,5,6-pentakisphosphate 2-kinase | atp c10h12n5o13p3 + myo-inositol 1,3,4,5,6-pentakisphosphate(10-) => adp c10h12n5o10p2 + Phytic acid | cytosol | - | Ippk | -
5-diphosphoinositol-1,2,3,4,6-pentakisphosphate diphosphohydrolase | h2o + 5 diphosphoinositol pentakisphosphate c6h6o27p7 => phosphate + Phytic acid | cytosol | 3.6.1.52 | LOC100758392 or Nudt4 or LOC103158569 or Ip6k3 or Ip6k1 | -
inositol hexakisphosphate kinase, nuclear | atp c10h12n5o13p3 + Phytic acid => H+ + adp c10h12n5o10p2 + 5 diphosphoinositol pentakisphosphate c6h6o27p7 | nucleus | 2.7.4.21 | Ip6k2 or Ip6k3 or Ip6k1 | -
5-diphosphoinositol-1,2,3,4,6-pentakisphosphate diphosphohydrolase, nuclear | h2o + 5 diphosphoinositol pentakisphosphate c6h6o27p7 => phosphate + Phytic acid | nucleus | 3.6.1.52 | Ip6k2 or Ip6k1 or Ip6k3 or Nudt4 or LOC100758392 or LOC103158569 | -
diphosphoinositol-1,3,4,6-tetrakisphosphate diphosphohydrolase, nucleus | h2o + Phytic acid => H+ + phosphate + myo-inositol 1,3,4,5,6-pentakisphosphate(10-) | nucleus | - | Ip6k3 or Ip6k2 or Ip6k1 or LOC100758392 or LOC103158569 | -
phosphatidylinositol-3,4,5-trisphosphate 3-phosphatase, nuclear | h2o + 1-phosphatidyl-1d-myo-inositol 3,4,5-trisphosphate(7-) => phosphate + phosphatidylinositol 4,5-bisphosphate | nucleus | - | Pten | -
phosphatidylinositol 4,5-bisphosphate 3-kinase, nuclear | atp c10h12n5o13p3 + phosphatidylinositol 4,5-bisphosphate => H+ + adp c10h12n5o10p2 + 1-phosphatidyl-1d-myo-inositol 3,4,5-trisphosphate(7-) | nucleus | - | - | -
phosphatidylinositol-3,4-bisphosphate 3-phosphatase, nuclear | h2o + 1-phosphatidyl-1d-myo-inositol 3,4-bisphosphate(5-) => phosphate + 1-phosphatidyl-1d-myo-inositol 4-phosphate(3-) | nucleus | - | Pten | -
phosphatidylinositol 4-phosphate 3-kinase, nuclear | atp c10h12n5o13p3 + 1-phosphatidyl-1d-myo-inositol 4-phosphate(3-) => H+ + adp c10h12n5o10p2 + 1-phosphatidyl-1d-myo-inositol 3,4-bisphosphate(5-) | nucleus | - | - | -